One subsystem of Path2Models BMID000000141557, a genome-scale metabolic model of Coraliomargarita akajimensis (strain DSM 45221 / IAM 15411 / JCM 23193 / KCTC 12865): 2 reactions and 2 genes.
The model assigns no subsystems; reactions are grouped by the KEGG pathway of their KEGG reaction, so a group may be only a fragment of its pathway. Arrows are two-way because the pipeline did not curate directions.

- H2O + 3-phenylphenol + NADP(+) <-> H(+) + dioxygen + NADPH + toluene in the intracellular. Toluene,NADPH:oxogen oxidoreductase (3-hydroxylating) (EC 1.14.13.-), encoded by Caka_2763.
- H2O + (E)-2-benzylidenesuccinyl-CoA(5-) <-> 2-carboxymethyl-3-hydroxyphenylpropionyl-CoA in the intracellular. R05599 (EC 4.2.1.-), encoded by MetaCyc_GI4D_221_MONOMER.

Genes: Caka_2763, MetaCyc_GI4D_221_MONOMER

Subsystem: Toluene degradation